Purine catabolism in Mycobacterium abscessus M154
Subsystem of AGORA2 Mycobacterium abscessus M154, a genome-scale metabolic model of Mycobacterium abscessus M154, version 2.01. It holds 13 reactions and 14 genes.
Reactions are grouped by the subsystem they have in other AGORA2 strains.

reaction | equation | compartment | EC | gene rule | PMID
5AIZCDC: 5aizc decarboxylase | 5-amino-1-(5-phospho-D-ribosyl)imidazole-4-carboxylate + proton → 5-amino-1-(5-phospho-D-ribosyl)imidazole + Carbon dioxide | cytoplasm | 4.1.1.21 | (UUO_RS0112190 and UUO_RS0112195) or UUO_RS0112195 or UUO_RS0112190 | -
ADA: Adenosine Deaminase | Adenosine + Water + proton → Inosine + Ammonium | cytoplasm | 3.5.4.4 | UUO_RS0106610 | -
PUNP5: Purine-Nucleoside Phosphorylase (Inosine) | Inosine + hydrogenphosphate ⇌ Hypoxanthine + alpha-D-Ribose 1-phosphate | cytoplasm | 2.4.2.1, 2.4.2.15 | UUO_RS0106660 | -
PUNP6: Purine-Nucleoside Phosphorylase (Deoxyinosine) | Deoxyinosine + hydrogenphosphate ⇌ 2-Deoxy-D-ribose 1-phosphate + Hypoxanthine | cytoplasm | 2.4.2.1, 2.4.2.4 | UUO_RS0106660 | -
PUNP2: Purine-Nucleoside Phosphorylase (Deoxyadenosine) | 2-deoxyadenosine + hydrogenphosphate ⇌ 2-Deoxy-D-ribose 1-phosphate + Adenine | cytoplasm | 2.4.2.1 | UUO_RS0106660 | -
PUNP4: Purine-Nucleoside Phosphorylase (Deoxyguanosine) | Deoxyguanosine + hydrogenphosphate ⇌ 2-Deoxy-D-ribose 1-phosphate + Guanine | cytoplasm | 2.4.2.1, 2.4.2.4 | UUO_RS0106660 | -
GUAD: Guanine Deaminase | Guanine + Water + proton → Ammonium + Xanthine | cytoplasm | 3.5.4.3 | UUO_RS0106795 or UUO_RS0102070 or UUO_RS0102065 | -
XPPTr: Xanthine phosphoribosyltransferase, reversible | Diphosphate + Xanthosine 5-phosphate ⇌ 5-Phospho-alpha-D-ribose 1-diphosphate + Xanthine | cytoplasm | 2.4.2.22, 2.4.2.8 | UUO_RS0120775 | -
r0502: Xanthine:NAD+ Oxidoreductase | Water + Nicotinamide adenine dinucleotide + Xanthine → proton + Nicotinamide adenine dinucleotide - reduced + Urate | cytoplasm | 1.17.1.4 | UUO_RS0102055 and UUO_RS0102055 and UUO_RS0102060 | -
URAOX: urate[c]:oxygen oxidoreductase | Water + O2 + Urate → 5-Hydroxyisourate + Hydrogen peroxide | cytoplasm | 1.7.3.3 | UUO_RS0120810 or UUO_RS0102085 | -
PUNP3: Purine-Nucleoside Phosphorylase (Guanosine) | Guanosine + hydrogenphosphate ⇌ Guanine + alpha-D-Ribose 1-phosphate | cytoplasm | 2.4.2.1, 2.4.2.15 | UUO_RS0106660 | -
ADNUC: adenosine hydrolase | Adenosine + Water → Adenine + D-ribose | cytoplasm | 3.2.2.8 | UUO_RS0106420 | -
ALLTAH: Allantoate amidinohydrolase | allantoate + Water ⇌ (-)-Ureidoglycolate + Urea | cytoplasm | 3.5.3.4 | UUO_RS0102130 | -